Pathway: Microbial metabolism in diverse environments - Candidatus Carsonella ruddii CE
KEGG pathway cru01120
Organism: Candidatus Carsonella ruddii CE (Prokaryotes > Bacteria > other Gammaproteobacteria > Carsonella)
Derived from the reference map by orthology, which does not show that the pathway is active here.
Class: Pathway map

## Pentose phosphate pathway (Pentose phosphate cycle) (module M00004, partly present)
(1) beta-D-Glucose 6-phosphate <=> D-Glucono-1,5-lactone 6-phosphate. Reaction R02736 or R10907. No gene is listed for this step.
(2) D-Glucono-1,5-lactone 6-phosphate <=> 6-Phospho-D-gluconate. Reaction R02035. No gene is listed for this step.
(3) 6-Phospho-D-gluconate <=> D-Ribulose 5-phosphate. 6-Phospho-D-gluconate + NADP+ <=> D-Ribulose 5-phosphate + CO2 + NADPH + H+ (R01528, EC 1.1.1.44). Catalysed by 6-phosphogluconate dehydrogenase: gnd (A33U_045). Alternatively: 6-Phospho-D-gluconate + NAD+ <=> D-Ribulose 5-phosphate + CO2 + NADH + H+ (R10221, EC 1.1.1.343). Catalysed by 6-phosphogluconate dehydrogenase: gnd.
(4) D-Ribulose 5-phosphate <=> D-Xylulose 5-phosphate (R01529, EC 5.1.3.1). Catalysed by ribulose-phosphate 3-epimerase: rpe (A33U_0102).
(5) From the product of step 3: D-Ribulose 5-phosphate <=> D-Ribose 5-phosphate. Reaction R01056. No gene is listed for this step.
(6) D-Ribose 5-phosphate + D-Xylulose 5-phosphate <=> Sedoheptulose 7-phosphate + D-Glyceraldehyde 3-phosphate. Sedoheptulose 7-phosphate + D-Glyceraldehyde 3-phosphate <=> D-Ribose 5-phosphate + D-Xylulose 5-phosphate (R01641, EC 2.2.1.1). Catalysed by transketolase: tktB (A33U_012).
(7) Sedoheptulose 7-phosphate + D-Glyceraldehyde 3-phosphate <=> D-Erythrose 4-phosphate + D-Fructose 6-phosphate (R08575, EC 2.2.1.2). Catalysed by transaldolase: talA (A33U_0146).
(8) D-Erythrose 4-phosphate + D-Xylulose 5-phosphate <=> D-Fructose 6-phosphate + D-Glyceraldehyde 3-phosphate. D-Fructose 6-phosphate + D-Glyceraldehyde 3-phosphate <=> D-Erythrose 4-phosphate + D-Xylulose 5-phosphate (R01067, EC 2.2.1.1). Catalysed by transketolase: tktB.
(9) D-Fructose 6-phosphate <=> alpha-D-Glucose 6-phosphate. Reaction R13199. No gene is listed for this step.
(10) alpha-D-Glucose 6-phosphate <=> beta-D-Glucose 6-phosphate. Reaction R02739. No gene is listed for this step.

## Further reactions
Succinate <=> Succinyl-CoA. ATP + Succinate + CoA <=> ADP + Orthophosphate + Succinyl-CoA (R00405, EC 6.2.1.5). Catalysed by succinyl-CoA synthetase alpha subunit: sucD (A33U_0128); succinyl-CoA synthetase beta subunit: sucC (A33U_0129).
Glycine <=> L-Serine. 5,10-Methylenetetrahydrofolate + Glycine + H2O <=> Tetrahydrofolate + L-Serine (R00945, EC 2.1.2.1). Catalysed by glycine hydroxymethyltransferase: glyA (A33U_031).
5,10-Methylenetetrahydrofolate <=> 5-Methyltetrahydrofolate. 5-Methyltetrahydrofolate + NAD+ <=> 5,10-Methylenetetrahydrofolate + NADH + H+ (R07168, EC 1.5.1.54). Catalysed by methylenetetrahydrofolate reductase (NADH): metF (A33U_014).
L-Aspartate <=> 4-Phospho-L-aspartate. ATP + L-Aspartate <=> ADP + 4-Phospho-L-aspartate (R00480, EC 2.7.2.4). Catalysed by aspartate kinase: lysC (A33U_0142).
4-Phospho-L-aspartate <=> L-Aspartate 4-semialdehyde. L-Aspartate 4-semialdehyde + Orthophosphate + NADP+ <=> 4-Phospho-L-aspartate + NADPH + H+ (R02291, EC 1.2.1.11). Catalysed by aspartate-semialdehyde dehydrogenase: asd (A33U_0109).
(S)-Malate <=> Oxaloacetate. (S)-Malate + Quinone <=> Oxaloacetate + Hydroquinone (R00361, EC 1.1.5.4). Catalysed by malate dehydrogenase (quinone): mqo (A33U_0139).
L-Glutamate <=> L-Glutamyl-tRNA(Glu). tRNA(Glu) + L-Glutamate + ATP <=> L-Glutamyl-tRNA(Glu) + Diphosphate + AMP (R05578, EC 6.1.1.17). Catalysed by glutamyl-tRNA synthetase: gltX (A33U_0130).
D-Ribose 5-phosphate <=> 5-Phospho-alpha-D-ribose 1-diphosphate. ATP + D-Ribose 5-phosphate <=> AMP + 5-Phospho-alpha-D-ribose 1-diphosphate (R01049, EC 2.7.6.1). Catalysed by ribose-phosphate pyrophosphokinase: prs (A33U_051).
L-Serine <=> 5,10-Methylenetetrahydromethanopterin. L-Serine + 5,6,7,8-Tetrahydromethanopterin <=> 5,10-Methylenetetrahydromethanopterin + Glycine + H2O (R09099, EC 2.1.2.1). Catalysed by glycine hydroxymethyltransferase: glyA.
L-Aspartate 4-semialdehyde <=> (2S,4S)-4-Hydroxy-2,3,4,5-tetrahydrodipicolinate. L-Aspartate 4-semialdehyde + Pyruvate <=> (2S,4S)-4-Hydroxy-2,3,4,5-tetrahydrodipicolinate + H2O (R10147, EC 4.3.3.7). Catalysed by 4-hydroxy-tetrahydrodipicolinate synthase: dapA (A33U_0137).
O-Phospho-L-homoserine <=> L-Threonine. O-Phospho-L-homoserine + H2O <=> L-Threonine + Orthophosphate (R01466, EC 4.2.3.1). Catalysed by threonine synthase: thrC (A33U_0155).
L-Homoserine <=> L-Aspartate 4-semialdehyde. L-Homoserine + NAD+ <=> L-Aspartate 4-semialdehyde + NADH + H+ (R01773, EC 1.1.1.3). Catalysed by homoserine dehydrogenase: thrA (A33U_0156).
L-Homoserine <=> L-Aspartate 4-semialdehyde. L-Homoserine + NADP+ <=> L-Aspartate 4-semialdehyde + NADPH + H+ (R01775, EC 1.1.1.3). Catalysed by homoserine dehydrogenase: thrA.
LL-2,6-Diaminoheptanedioate <=> meso-2,6-Diaminoheptanedioate (R02735, EC 5.1.1.7). Catalysed by diaminopimelate epimerase: dapF (A33U_0217).
meso-2,6-Diaminoheptanedioate <=> L-Lysine. meso-2,6-Diaminoheptanedioate <=> L-Lysine + CO2 (R00451, EC 4.1.1.20). Catalysed by diaminopimelate decarboxylase: lysA (A33U_0216).
2,3,4,5-Tetrahydrodipicolinate <=> (2S,4S)-4-Hydroxy-2,3,4,5-tetrahydrodipicolinate. 2,3,4,5-Tetrahydrodipicolinate + NAD+ + H2O <=> (2S,4S)-4-Hydroxy-2,3,4,5-tetrahydrodipicolinate + NADH + H+ (R04198, EC 1.17.1.8). Catalysed by 4-hydroxy-tetrahydrodipicolinate reductase: dapB (A33U_088).
2,3,4,5-Tetrahydrodipicolinate <=> (2S,4S)-4-Hydroxy-2,3,4,5-tetrahydrodipicolinate. 2,3,4,5-Tetrahydrodipicolinate + NADP+ + H2O <=> (2S,4S)-4-Hydroxy-2,3,4,5-tetrahydrodipicolinate + NADPH + H+ (R04199, EC 1.17.1.8). Catalysed by 4-hydroxy-tetrahydrodipicolinate reductase: dapB.
2,3,4,5-Tetrahydrodipicolinate <=> N-Succinyl-2-L-amino-6-oxoheptanedioate. Succinyl-CoA + 2,3,4,5-Tetrahydrodipicolinate + H2O <=> CoA + N-Succinyl-2-L-amino-6-oxoheptanedioate (R04365, EC 2.3.1.117). Catalysed by 2,3,4,5-tetrahydropyridine-2,6-dicarboxylate N-succinyltransferase: dapD (A33U_017).
